Cardiolipin Biosynthesis CL(i-12:0/i-12:0/16:0/i-18:0) (SMP0375903)

Organism: Homo sapiens
Category: Metabolite Pathway / Metabolic

Description
Cardiolipin (CL) is an important component of the inner mitochondrial membrane where it constitutes about 20% of the total lipid composition. It is essential for the optimal function of numerous enzymes that are involved in mitochondrial energy metabolism (Wikipedia). Cardiolipin biosynthesis occurs mainly in the mitochondria, but there also exists an alternative synthesis route for CDP-diacylglycerol that takes place in the endoplasmic reticulum. This second route may supplement this pathway. All membrane-localized enzymes are coloured dark green in the image. First, dihydroxyacetone phosphate (or glycerone phosphate) from glycolysis is used by the cytosolic enzyme glycerol-3-phosphate dehydrogenase [NAD(+)] to synthesize sn-glycerol 3-phosphate. Second, the mitochondrial outer membrane enzyme glycerol-3-phosphate acyltransferase esterifies an acyl-group to the sn-1 position of sn-glycerol 3-phosphate to form 1-acyl-sn-glycerol 3-phosphate (lysophosphatidic acid or LPA). Third, the enzyme 1-acyl-sn-glycerol-3-phosphate acyltransferase converts LPA into phosphatidic acid (PA or 1,2-diacyl-sn-glycerol 3-phosphate) by esterifying an acyl-group to the sn-2 position of the glycerol backbone. PA is then transferred to the inner mitochondrial membrane to continue cardiolipin synthesis. Fourth, magnesium-dependent phosphatidate cytidylyltransferase catalyzes the conversion of PA into CDP-diacylglycerol. Fifth, CDP-diacylglycerol--glycerol-3-phosphate 3-phosphatidyltransferase synthesizes phosphatidylglycerophosphate (PGP). Sixth, phosphatidylglycerophosphatase and protein-tyrosine phosphatase dephosphorylates PGP to form phosphatidylglycerol (PG). Last, cardiolipin synthase catalyzes the synthesis of cardiolipin by transferring a phosphatidyl group from a second CDP-diacylglycerol to PG. It requires a divalent metal cation cofactor.

Reactions among these elements
1. Dihydroxyacetone phosphate + NADH => Glycerol 3-phosphate + NAD; catalyst: Glycerol-3-phosphate dehydrogenase [NAD(+)], cytoplasmic (GPD1)
2. Isododecanoyl-CoA + Glycerol 3-phosphate => Coenzyme A + LysoPA(i-12:0/0:0); catalyst: Glycerol-3-phosphate acyltransferase (GPAM)
3. LysoPA(i-12:0/0:0) + Isododecanoyl-CoA => PA(i-12:0/i-12:0) + Coenzyme A; catalyst: 1-Acyl-sn-glycerol-3-phosphate acyltransferase epsilon (AGPAT5)
4. Cytidine triphosphate + PA(i-12:0/i-12:0) => Pyrophosphate + CDP-DG(i-12:0/i-12:0); catalyst: Phosphatidate cytidylyltransferase 2 (CDS2)
5. CDP-DG(i-12:0/i-12:0) + Glycerol 3-phosphate => PGP(i-12:0/i-12:0) + Cytidine monophosphate; catalyst: CDP-diacylglycerol--glycerol-3-phosphate 3-phosphatidyltransferase, mitochondrial (PGS1)

Proteins
Glycerol-3-phosphate dehydrogenase [NAD(+)], cytoplasmic (GPD1, P21695); 1-Acyl-sn-glycerol-3-phosphate acyltransferase epsilon (AGPAT5, Q9NUQ2); Phosphatidate cytidylyltransferase 2 (CDS2, O95674); CDP-diacylglycerol--glycerol-3-phosphate 3-phosphatidyltransferase, mitochondrial (PGS1, Q32NB8); Phosphatidylglycerophosphatase and protein-tyrosine phosphatase 1 (PTPMT1, Q8WUK0); Cardiolipin synthase (CRLS1, Q9UJA2); Glycerol-3-phosphate acyltransferase

Genes in the diagram
GPAM

Metabolites
CDP-DG(i-12:0/i-12:0); Coenzyme A; Cytidine monophosphate; Cytidine triphosphate; Dihydroxyacetone phosphate; Glycerol 3-phosphate; Hydrogen Ion; Isododecanoyl-CoA; LysoPA(i-12:0/0:0); NAD; NADH; PA(i-12:0/i-12:0); PG(16:0/16:0); PGP(i-12:0/i-12:0); Phosphate; Pyrophosphate; Water

References
PMID 16678169, PMID 21173190, PMID 22409430, PMID 18238778, PMID 16460752, PMID 24549054, PMID 7772607, PMID 14702039, PMID 17974005